Chondroitin / heparan sulfate biosynthesis in Homo sapiens
Subsystem of model_modified (SysBioChalmers/EnzymeConstrained_humanModels), a genome-scale metabolic model of Homo sapiens. It holds 44 reactions and 30 genes.

reaction | equation | compartment | EC | gene rule | PMID
HMR_7200 | [protein]-L-serine + UDP-xylose => H+ + UDP + Xyl-L-Ser-[protein] | endoplasmic reticulum | 2.4.2.26 | XYLT2 | -
HMR_7202 | UDP-galactose + Xyl-L-Ser-[protein] => Gal-Xyl-L-Ser-[protein] + H+ + UDP | Golgi apparatus | 2.4.1.133 | B4GALT7 | -
HMR_7203 | Gal-Xyl-L-Ser-[protein] + UDP-galactose => Gal2-Xyl-L-Ser-[protein] + H+ + UDP | Golgi apparatus | 2.4.1.134 | B3GALT6 | -
HMR_7205 | Gal2-Xyl-L-Ser-[protein] + UDP-glucuronate => 3-beta-D-glucuronosyl-3-beta-D-galactosyl-4-beta-D-galactosyl-O-beta-D-xylosylprotein + H+ + UDP | Golgi apparatus | 2.4.1.135 | B3GAT1 or B3GAT3 | -
HMR_7206 | 3-beta-D-glucuronosyl-3-beta-D-galactosyl-4-beta-D-galactosyl-O-beta-D-xylosylprotein + UDP-N-acetyl-D-galactosamine => chondroitin sulfate precursor (GalNAc-GlcA-(Gal)2-Xyl-L-Ser (protein)) + H+ + UDP | Golgi apparatus | 2.4.1.174 | CSGALNACT1 or CSGALNACT2 | -
HMR_7491 | chondroitin sulfate precursor (GalNAc-GlcA-(Gal)2-Xyl-L-Ser (protein)) + 2 PAPS => chondroitin sulfate A (GalNAc4S-GlcA), B (IdoA2S-GalNAc4S), and E (GalNAc4,6diS-GlcA), precursor 1 + 2 H+ + 2 PAP | Golgi apparatus | 2.8.2.5, 2.8.2.35 | CHST12 or CHST14 or CHST11 | -
HMR_7492 | chondroitin sulfate A (GalNAc4S-GlcA), B (IdoA2S-GalNAc4S), and E (GalNAc4,6diS-GlcA), precursor 1 + 2 PAPS => chondroitin sulfate E (GalNAc4,6diS-GlcA), precursor 2 + 2 H+ + 2 PAP | Golgi apparatus | 2.8.2.17 | CHST7 | -
HMR_7493 | chondroitin sulfate E (GalNAc4,6diS-GlcA), precursor 2 + UDP-glucuronate => chondroitin sulfate E (GalNAc4,6diS-GlcA), precursor 3 + H+ + UDP | Golgi apparatus | 2.4.1.175, 2.4.1.226 | CHPF2 or CHPF or CHSY1 | -
HMR_7494 | chondroitin sulfate E (GalNAc4,6diS-GlcA), precursor 3 + UDP-N-acetylglucosamine => chondroitin sulfate E (GalNAc4,6diS-GlcA), precursor 4 + H+ + UDP | Golgi apparatus | 2.4.1.226 | CHPF or CHSY1 or CSGALNACT1 or CSGALNACT2 | -
HMR_7551 | chondroitin sulfate E (GalNAc4,6diS-GlcA), precursor 4 + PAPS => chondroitin sulfate E (GalNAc4,6diS-GlcA), precursor 5a + H+ + PAP | Golgi apparatus | - | CHST12 or CHST14 or CHST11 | -
HMR_7553 | chondroitin sulfate E (GalNAc4,6diS-GlcA), precursor 5a + PAPS => chondroitin sulfate E (GalNAc4,6diS-GlcA) proteoglycan + H+ + PAP | Golgi apparatus | 2.8.2.17 | CHST7 | -
HMR_7552 | chondroitin sulfate E (GalNAc4,6diS-GlcA), precursor 4 + PAPS => chondroitin sulfate E (GalNAc4,6diS-GlcA), precursor 5b + H+ + PAP | Golgi apparatus | 2.8.2.17, 2.8.2.33 | CHST3 or CHST7 or CHST15 | -
HMR_7495 | chondroitin sulfate A (GalNAc4S-GlcA), B (IdoA2S-GalNAc4S), and E (GalNAc4,6diS-GlcA), precursor 1 + UDP-glucuronate => chondroitin sulfate A (GalNAc4S-GlcA) and B (IdoA2S-GalNAc4S), precursor 2 + H+ + UDP | Golgi apparatus | 2.4.1.175, 2.4.1.226 | CHPF2 or CHPF or CHSY1 | -
HMR_7496 | chondroitin sulfate A (GalNAc4S-GlcA) and B (IdoA2S-GalNAc4S), precursor 2 + UDP-N-acetylglucosamine => chondroitin sulfate A (GalNAc4S-GlcA) and B (IdoA2S-GalNAc4S), precursor 3 + H+ + UDP | Golgi apparatus | 2.4.1.226 | CHPF or CHSY1 or CSGALNACT1 or CSGALNACT2 | -
HMR_7497 | chondroitin sulfate A (GalNAc4S-GlcA) and B (IdoA2S-GalNAc4S), precursor 3 => chondroitin sulfate B (IdoA2S-GalNAc4S), precursor 4 | Golgi apparatus | - | - | -
HMR_7509 | chondroitin sulfate B (IdoA2S-GalNAc4S), precursor 4 + PAPS => chondroitin sulfate B (IdoA2S-GalNAc4s), precursor 5 + H+ + PAP | Golgi apparatus | 2.8.2.5, 2.8.2.35 | CHST12 or CHST14 or CHST11 | -
HMR_7510 | chondroitin sulfate B (IdoA2S-GalNAc4s), precursor 5 + PAPS => chondroitin sulfate B - dermatan sulfate (IdoA2S-GalNAc4S) proteoglycan + H+ + PAP | Golgi apparatus | 5.1.3.19, 2.8.2.- | DSE or UST | -
HMR_7498 | chondroitin sulfate A (GalNAc4S-GlcA) and B (IdoA2S-GalNAc4S), precursor 3 + PAPS => chondroitin sulfate A (GalNAc4S-GlcA) proteoglycan + H+ + PAP | Golgi apparatus | - | CHST12 or CHST14 or CHST11 | -
HMR_7519 | chondroitin sulfate precursor (GalNAc-GlcA-(Gal)2-Xyl-L-Ser (protein)) + 2 PAPS => chondroitin sulfate C (GalNAc6S-GlcA) and D (GlcNAc6S-GlcA2S), precursor 1 + 2 H+ + 2 PAP | Golgi apparatus | 2.8.2.17, 2.8.2.33 | CHST3 or CHST7 or CHST15 | -
HMR_7520 | chondroitin sulfate C (GalNAc6S-GlcA) and D (GlcNAc6S-GlcA2S), precursor 1 + UDP-glucuronate => chondroitin sulfate C (GalNAc6S-GlcA), precursor 2 + H+ + UDP | Golgi apparatus | 2.4.1.175, 2.4.1.226 | CHPF2 or CHPF or CHSY1 | -
HMR_7521 | chondroitin sulfate C (GalNAc6S-GlcA), precursor 2 + UDP-N-acetylglucosamine => chondroitin sulfate C (GalNAc6S-GlcA), precursor 3 + H+ + UDP | Golgi apparatus | 2.4.1.226 | CHPF or CHSY1 or CSGALNACT1 or CSGALNACT2 | -
HMR_7522 | chondroitin sulfate C (GalNAc6S-GlcA), precursor 3 + PAPS => chondroitin sulfate C (GalNAc6S-GlcA) proteoglycan + H+ + PAP | Golgi apparatus | 2.8.2.17, 2.8.2.33 | CHST3 or CHST7 or CHST15 | -
HMR_7534 | chondroitin sulfate C (GalNAc6S-GlcA) and D (GlcNAc6S-GlcA2S), precursor 1 + PAPS => chondroitin sulfate D (GlcNAc6S-GlcA2S) precursor 2 + H+ + PAP | Golgi apparatus | 2.8.2.- | UST | -
HMR_7535 | chondroitin sulfate D (GlcNAc6S-GlcA2S) precursor 2 + UDP-glucuronate => chondroitin sulfate D (GlcNAc6S-GlcA2S), precursor 3 + H+ + UDP | Golgi apparatus | 2.4.1.175, 2.4.1.226 | CHPF2 or CHPF or CHSY1 | -
HMR_7536 | chondroitin sulfate D (GlcNAc6S-GlcA2S), precursor 3 + UDP-N-acetylglucosamine => chondroitin sulfate D (GlcNAc6S-GlcA2S), precursor 4 + H+ + UDP | Golgi apparatus | 2.4.1.226 | CHPF or CHSY1 or CSGALNACT1 or CSGALNACT2 | -
HMR_7537 | chondroitin sulfate D (GlcNAc6S-GlcA2S), precursor 4 + PAPS => chondroitin sulfate D (GlcNAc6S-GlcA2S), precursor 5 + H+ + PAP | Golgi apparatus | 2.8.2.17, 2.8.2.33 | CHST3 or CHST7 or CHST15 | -
HMR_7538 | chondroitin sulfate D (GlcNAc6S-GlcA2S), precursor 5 + PAPS => chondroitin sulfate D (GlcNAc6S-GlcA2S) proteoglycan + H+ + PAP | Golgi apparatus | 2.8.2.- | UST | -
HMR_7207 | 3-beta-D-glucuronosyl-3-beta-D-galactosyl-4-beta-D-galactosyl-O-beta-D-xylosylprotein + UDP-N-acetylglucosamine => H+ + heparan sulfate, precursor 1 + UDP | Golgi apparatus | 2.4.1.223 | EXTL3 or EXTL2 | -
HMR_7208 | heparan sulfate, precursor 1 + UDP-glucuronate => H+ + heparan sulfate, precursor 2 + UDP | Golgi apparatus | 2.4.1.224, 2.4.1.225 | EXT2 and EXT1 | -
HMR_7209 | heparan sulfate, precursor 2 + UDP-N-acetylglucosamine => H+ + heparan sulfate, precursor 3 + UDP | Golgi apparatus | 2.4.1.223, 2.4.1.224, 2.4.1.225 | (EXT2 and EXT1) or EXTL3 | -
HMR_7210 | heparan sulfate, precursor 3 + UDP-glucuronate => H+ + heparan sulfate, precursor 4 + UDP | Golgi apparatus | 2.4.1.224, 2.4.1.225 | EXT2 and EXT1 | -
HMR_7211 | heparan sulfate, precursor 4 + UDP-N-acetylglucosamine => H+ + heparan sulfate, precursor 5 + UDP | Golgi apparatus | 2.4.1.223, 2.4.1.224, 2.4.1.225 | (EXT2 and EXT1) or EXTL3 | -
HMR_7212 | heparan sulfate, precursor 5 + UDP-glucuronate => H+ + heparan sulfate, precursor 6 + UDP | Golgi apparatus | 2.4.1.224, 2.4.1.225 | EXT2 and EXT1 | -
HMR_7213 | heparan sulfate, precursor 6 + UDP-N-acetylglucosamine => H+ + heparan sulfate, precursor 7 + UDP | Golgi apparatus | 2.4.1.223, 2.4.1.224, 2.4.1.225 | (EXT2 and EXT1) or EXTL3 | -
HMR_7214 | heparan sulfate, precursor 7 + UDP-glucuronate => H+ + heparan sulfate, precursor 8 + UDP | Golgi apparatus | 2.4.1.224, 2.4.1.225 | EXT2 and EXT1 | -
HMR_7215 | heparan sulfate, precursor 8 + UDP-N-acetylglucosamine => H+ + heparan sulfate, precursor 9 + UDP | Golgi apparatus | 2.4.1.223, 2.4.1.224, 2.4.1.225 | (EXT2 and EXT1) or EXTL3 | -
HMR_7216 | 4 H2O + heparan sulfate, precursor 9 + 4 PAPS => 4 acetate + 4 H+ + heparan sulfate, precursor 10 + 4 PAP | Golgi apparatus | 2.8.2.8 | NDST1 or NDST2 | -
HMR_7217 | heparan sulfate, precursor 10 => heparan sulfate, precursor 11 | Golgi apparatus | 5.1.3.17 | GLCE | -
HMR_7218 | heparan sulfate, precursor 11 + 2 PAPS => 2 H+ + heparan sulfate, precursor 12 + 2 PAP | Golgi apparatus | 2.8.2.- | HS2ST1 | -
HMR_7219 | heparan sulfate, precursor 12 + 3 PAPS => 3 H+ + heparan sulfate, precursor 13 + 3 PAP | Golgi apparatus | 2.8.2.- | HS6ST1 | -
HMR_7220 | heparan sulfate, precursor 13 + PAPS => H+ + heparan sulfate, precursor 14 + PAP | Golgi apparatus | 2.8.2.23 | HS3ST1 | -
HMR_7221 | heparan sulfate, precursor 14 + PAPS => H+ + heparan sulfate, precursor 15 + PAP | Golgi apparatus | 2.8.2.23, 2.8.2.29 | HS3ST2 | -
HMR_7222 | heparan sulfate, precursor 15 + PAPS => H+ + heparan sulfate proteoglycan + PAP | Golgi apparatus | 2.8.2.23, 2.8.2.30 | HS3ST3A1 | -
HMR_10022 | heparan sulfate proteoglycan => 3-beta-D-glucuronosyl-3-beta-D-galactosyl-4-beta-D-galactosyl-O-beta-D-xylosylprotein + heparan sulfate | Golgi apparatus | - | - | -